One subsystem of Desulfovibrio_1 (cgj-tang/MAMBO_MCMC_run), a genome-scale metabolic model of Nitratidesulfovibrio vulgaris DP4: 4 reactions and 7 genes.
The model file names no subsystems; reactions are grouped by the subsystem or pathway that their identifiers have in BiGG, VMH, KEGG or MetaCyc, so a group may be only a fragment of its pathway.

1. Acetoin racemase, EC 5.1.2.4
   ACTN ⇌ (S)-Acetoin  (cytosol_0)
   Genes: fig|391774.8.peg.901

2. rxn02527, EC 1.1.1.-
   NADH + H+ + Butanal ⇌ NAD + n-Butanol  (cytosol_0)
   Genes: ((fig|391774.8.peg.1224) or (fig|391774.8.peg.631)) and unknown gene

3. Acetoacetate:CoA ligase (AMP-forming), EC 6.2.1.16
   ATP + CoA + Acetoacetate → PPi + AMP + H+ + Acetoacetyl-CoA  (cytosol_0)
   Genes: unknown gene and ((fig|391774.8.peg.1834) or (fig|391774.8.peg.419) or (fig|391774.8.peg.473))

4. ATP butanoate 1 phosphotransferase, EC 2.7.2.7
   ATP + Butyrate ⇌ ADP + Butanoylphosphate  (cytosol_0)
   Genes: fig|391774.8.peg.2561

Genes: fig|391774.8.peg.901, fig|391774.8.peg.1224, fig|391774.8.peg.631, fig|391774.8.peg.1834, fig|391774.8.peg.419, fig|391774.8.peg.473, fig|391774.8.peg.2561

Subsystem: Butanoate metabolism